Peptide metabolism in Staphylococcus aureus subsp aureus 21340
Subsystem of AGORA2 Staphylococcus aureus subsp aureus 21340, a genome-scale metabolic model of Staphylococcus aureus subsp aureus 21340, version 2.01. It holds 18 reactions and 3 genes.

reaction | equation | compartment | EC | gene rule | PMID
ALAASP1c: Hydrolysis of L-alanyl-L-aspartate | L-alanyl-L-aspartate + H2O <-> L-alanine + L-aspartate | cytosol | 3.4.11.23 | SA21340_RS14945 or SA21340_RS11200 or SA21340_RS13310 | -
ALAGLN1c: Hydrolysis of L-alanyl-L-glutamine | L-alanyl-L-glutamine + H2O <-> L-alanine + L-glutamine | cytosol | 3.4.11.23 | SA21340_RS14945 or SA21340_RS11200 or SA21340_RS13310 | -
ALAGLU1c: Hydrolysis of L-alanyl-L-glutamate | L-alanyl-L-glutamate + H2O <-> L-alanine + L-glutamate | cytosol | 3.4.11.23 | SA21340_RS14945 or SA21340_RS11200 or SA21340_RS13310 | -
ALAGLY1c: Hydrolysis of L-alanylglycine | L-alanylglycine + H2O <-> L-alanine + Glycine | cytosol | 3.4.11.23 | SA21340_RS14945 or SA21340_RS11200 or SA21340_RS13310 | -
ALAHIS1c: Hydrolysis of L-alanyl-L-histidine | L-alanyl-L-histidine + H2O <-> L-alanine + L-histidine | cytosol | 3.4.11.23 | SA21340_RS14945 or SA21340_RS11200 or SA21340_RS13310 | -
ALALEU1c: Hydrolysis of L-alanyl-L-leucine | L-alanyl-L-leucine + H2O <-> L-alanine + L-leucine | cytosol | 3.4.11.23 | SA21340_RS14945 or SA21340_RS11200 or SA21340_RS13310 | -
ALATHR1c: Hydrolysis of L-alanyl-L-threonine | L-alanyl-L-threonine + H2O <-> L-alanine + L-threonine | cytosol | 3.4.11.23 | SA21340_RS14945 or SA21340_RS11200 or SA21340_RS13310 | -
METALA1c: Hydrolysis of L-methionyl-L-alanine | H2O + L-methionyl-L-alanine <-> L-alanine + L-methionine | cytosol | 3.4.11.23 | SA21340_RS14945 or SA21340_RS11200 or SA21340_RS13310 | -
GLYMET1c: Hydrolysis of Glycyl-L-methionine | Glycyl-L-methionine + H2O <-> Glycine + L-methionine | cytosol | 3.4.11.23 | SA21340_RS14945 or SA21340_RS11200 or SA21340_RS13310 | -
GLYASN1c: Hydrolysis of Glycyl-L-asparagine | Glycyl-L-asparagine + H2O <-> L-asparagine + Glycine | cytosol | 3.4.11.23 | SA21340_RS14945 or SA21340_RS11200 or SA21340_RS13310 | -
GLYASP1c: Hydrolysis of Glycyl-L-aspartate | Glycyl-L-aspartate + H2O <-> L-aspartate + Glycine | cytosol | 3.4.11.23 | SA21340_RS14945 or SA21340_RS11200 or SA21340_RS13310 | -
GLYGLN1c: Hydrolysis of Glycyl-L-glutamine | Glycyl-L-glutamine + H2O <-> L-glutamine + Glycine | cytosol | 3.4.11.23 | SA21340_RS14945 or SA21340_RS11200 or SA21340_RS13310 | -
GLYGLU1c: Hydrolysis of Glycyl-L-glutamate | Glycyl-L-glutamate + H2O <-> L-glutamate + Glycine | cytosol | 3.4.11.23 | SA21340_RS14945 or SA21340_RS11200 or SA21340_RS13310 | -
GLYLEUHYDROc: Hydrolysis of Glycylleucine | Glycylleucine + H2O <-> Glycine + L-leucine | cytosol | 3.4.11.2 | SA21340_RS14945 or SA21340_RS11200 or SA21340_RS13310 | -
GLYPHEHYc: Hydrolysis of Glycylphenylalanine | Glycylphenylalanine + H2O <-> Glycine + L-phenylalanine | cytosol | 3.4.11.2 | SA21340_RS14945 or SA21340_RS11200 or SA21340_RS13310 | -
GLYPROPRO1c: Hydrolysis of Prolylglycine | Glycylproline + H2O <-> Glycine + L-proline | cytosol | 3.4.13.18 | SA21340_RS14945 or SA21340_RS11200 or SA21340_RS13310 | -
GLYTYR1c: Hydrolysis of Glycyl-L-tyrosine | Glycyl-L-tyrosine + H2O <-> Glycine + L-tyrosine | cytosol | 3.4.11.23 | SA21340_RS14945 or SA21340_RS11200 or SA21340_RS13310 | -
AMPTASEGC: Gly-Cys aminopeptidase | Gly-Cys + H2O -> L-cysteine + Glycine | cytosol | - | SA21340_RS14945 or SA21340_RS11200 or SA21340_RS13310 | -

Genes: SA21340_RS14945, SA21340_RS11200, SA21340_RS13310